89153.9 (emmamglass/ProbioticsAndWomensHealth): Propanoate metabolism
Organism: [Clostridium] hylemonae
9 reactions and 20 genes.
The model file names no subsystems; reactions are grouped by the subsystem or pathway that their identifiers have in BiGG, VMH, KEGG or MetaCyc, so a group may be only a fragment of its pathway.
Identifiers like csci:HDCHBGLK_02912 are KEGG genes, often of other species, which seem to stand in for this genome's matching genes.

1. ATP:propanoate phosphotransferase (rxn28091_c), EC 2.7.2.1, 2.7.2.15
   Propionate + ATP <-> Propionyl phosphate + ADP  (cytosol)
   Genes: csci:HDCHBGLK_02912

2. PTAALT-RXN (rxn28107_c), EC 2.3.1.-, 2.3.1.222, 2.3.1.8
   Propionyl-CoA + Phosphate <-> CoA + Propionyl phosphate  (cytosol)
   Genes: csci:HDCHBGLK_01654 or csci:HDCHBGLK_02911 or rtg:NCTC13098_06494

3. Malonyl-Coa:Pyruvate Carboxytransferase (rxn00258_c), EC 2.1.3.1
   Malonyl-CoA + Pyruvate <-> Acetyl-CoA + Oxaloacetate  (cytosol)
   Genes: ars:ADJ73_02380

4. 2-Oxobutanoate formate lyase (rxn35425_c), EC 2.3.1.-, 2.3.1.54
   CoA + 2-Oxobutyrate <-> Formate + Propionyl-CoA  (cytosol)
   Genes: csh:Closa_0315 or rus:RBI_II00009 or dsa:Desal_2091 or bprl:CL2_07090 or cbn:CbC4_2142 or bfb:VU15_20305 or pca:Pcar_1397 or csci:HDCHBGLK_03450

5. Propionyladenylate:Coa Propionyltransferase (rxn35424_c), EC 6.2.1.1, 6.2.1.17
   CoA + Propionyladenylate <-> AMP + H+ + Propionyl-CoA  (cytosol)
   Genes: rch:RUM_09930

6. 2-oxobutanoate:ferredoxin 2-oxidoreductase (CoA-propanoylating) (rxn14178_c), EC 1.2.7.1, 1.2.7.2
   CoA + 2-Oxobutyrate + 2 Oxidizedferredoxin <-> CO2 + H+ + Propionyl-CoA + 2 Reducedferredoxin  (cytosol)
   Genes: meg:DKB62_10570 or mmet:MCMEM_0345

7. Propanoate:CoA ligase (ADP-forming) (rxn00669_c), EC 6.2.1.13
   Propionate + ATP + CoA <-> ADP + Phosphate + Propionyl-CoA  (cytosol)
   Genes: thm:CL1_0374 or tsi:TSIB_0147

8. ATP:propanoate adenyltransferase (rxn35418_c), EC 6.2.1.1, 6.2.1.17
   ATP + Propionate -> Propionyladenylate + PPi  (cytosol)
   Genes: rch:RUM_09930

9. Glycerone-Phosphate Phosphate-Lyase (Methylglyoxal-Forming) (rxn00748_c), EC 4.2.3.3
   Glycerone-phosphate -> Phosphate + 2-Oxopropanal  (cytosol)
   Genes: csci:HDCHBGLK_03030 or csci:HDCHBGLK_03220

Genes: csci:HDCHBGLK_02912, csci:HDCHBGLK_01654, csci:HDCHBGLK_02911, rtg:NCTC13098_06494, ars:ADJ73_02380, csh:Closa_0315, rus:RBI_II00009, dsa:Desal_2091, bprl:CL2_07090, cbn:CbC4_2142, bfb:VU15_20305, pca:Pcar_1397, csci:HDCHBGLK_03450, rch:RUM_09930, meg:DKB62_10570, mmet:MCMEM_0345, csci:HDCHBGLK_03030, csci:HDCHBGLK_03220, thm:CL1_0374, tsi:TSIB_0147